AGORA2 Streptococcus mutans KK23: Tryptophan metabolism
Organism: Streptococcus mutans KK23
15 reactions and 16 genes.

1. 5-Hydroxy-L-Tryptophan Decarboxy-Lyase, EC 4.1.1.28
   5-hydroxy-L-tryptophan + H+ → CO2 + Serotonin  (cytosol)
   Genes: WP_002311076.1 or D818_RS03545

2. 5-Hydroxykynurenamine Decarboxy-Lyase, EC 4.1.1.28
   5-hydroxykynurenine + H+ → 5-Hydroxykynurenamine + CO2  (cytosol)
   Genes: WP_002311076.1 or D818_RS03545

3. Acetyl Coenzyme A C-Acetyltransferase, EC 2.3.1.9
   2 Acetyl-CoA ⇌ Acetoacetyl-CoA + CoA  (cytosol)

4. anthranilate synthase, EC 4.1.3.27
   chorismate + L-glutamine → anthranilate + L-glutamate + H+ + Pyruvate  (cytosol)
   Genes: 1257039.3.539_1.peg

5. anthranilate phosphoribosyltransferase, EC 2.4.2.18
   anthranilate + 5-Phospho-alpha-D-ribose 1-diphosphate → Diphosphate + N-(5-Phospho-D-ribosyl)anthranilate  (cytosol)
   Genes: 1257039.3.541_5.peg

6. phosphoribosylanthranilate isomerase, EC 5.3.1.24
   N-(5-Phospho-D-ribosyl)anthranilate ⇌ 1-(2-Carboxyphenylamino)-1-deoxy-D-ribulose 5-phosphate  (cytosol)
   Genes: 1257039.3.543_6.peg

7. indole-3-glycerol-phosphate synthase, EC 4.1.1.48
   1-(2-Carboxyphenylamino)-1-deoxy-D-ribulose 5-phosphate + H+ → C-(3-Indolyl)-glycerol 3-phosphate + CO2 + H2O  (cytosol)
   Genes: 1257039.3.542_9.peg

8. tryptophan synthase (indoleglycerol phosphate), EC 4.2.1.20
   C-(3-Indolyl)-glycerol 3-phosphate + L-serine → Glyceraldehyde 3-phosphate + H2O + L-tryptophan  (cytosol)
   Genes: 1257039.3.544_11.peg or 1257039.3.545_10.peg

9. (1S,2R)-1-C-(indol-3-yl)glycerol 3-phosphate, EC 4.2.1.20
   C-(3-Indolyl)-glycerol 3-phosphate ⇌ Glyceraldehyde 3-phosphate + Indole  (cytosol)
   Genes: D818_RS02765 and D818_RS02770

10. tryptophan synthase (indole), EC 4.2.1.122, 4.2.1.20
   Indole + L-serine → H2O + L-tryptophan  (cytosol)
   Genes: D818_RS02765 and D818_RS02770

11. L-Tryptophan Decarboxy-Lyase, EC 4.1.1.28
   H+ + L-tryptophan → CO2 + Tryptamine  (cytosol)
   Genes: WP_002311076.1 or D818_RS03545

12. anthranilate synthase 2, EC 4.1.3.27
   chorismate + Ammonium → anthranilate + H2O + H+ + Pyruvate  (cytosol)
   Genes: D818_RS02745 and D818_RS02740

13. 5-(2-Formylethyl)-4,6-dihydroxypicolinate: NADP+ Oxidoreductase
   5-(beta-Formylethyl)-4,6-dihydroxypicolinate + H2O + NADP+ ⇌ 5-(beta-Carboxyethyl)-4,6-dihydroxypicolinate + 2 H+ + NADPH  (cytosol)
   Genes: D818_RS04735 or WP_002309553.1

14. 5-(2-Formylethyl)-4,6-dihydroxypicolinate: NAD+ Oxidoreductase
   5-(beta-Formylethyl)-4,6-dihydroxypicolinate + H2O + NAD+ ⇌ 5-(beta-Carboxyethyl)-4,6-dihydroxypicolinate + 2 H+ + NADH  (cytosol)
   Genes: D818_RS04735 or WP_002309553.1

15. 3-Hydroxy-L-glutamate 1-carboxy-lyase
   3-Hydroxy-L-glutamate + H+ ⇌ 4-Amino-3-hydroxybutanoate + CO2  (cytosol)
   Genes: WP_002263596.1 or D818_RS00635